Purine metabolism in Rickettsia australis (strain Cutlack)
Subsystem of Path2Models BMID000000141322, a genome-scale metabolic model of Rickettsia australis (strain Cutlack). It holds 27 reactions and 23 genes.
The model assigns no subsystems; reactions are grouped by the KEGG pathway of their KEGG reaction, so a group may be only a fragment of its pathway. Arrows are two-way because the pipeline did not curate directions.

- H(+) + (2S)-2-[5-amino-1-(5-O-phosphonato-beta-D-ribosyl)imidazole-4-carboxamido]succinate + ADP + phosphate <=> ATP + L-aspartate(1-) + 5-amino-1-(5-phosphonato-D-ribosyl)imidazole-4-carboxylate in the intracellular. 1-(5-Phosphoribosyl)-5-amino-4-carboxyimidazole:L-aspartate ligase (ADP-forming) (EC 6.3.2.6), encoded by MC5_06495.
- ATP + ADP <=> ATP + ADP in the intracellular. ATP:ADP phosphatransferase (EC 2.4.2.12, 2.7.4.6, 3.6.4.10), encoded by MC5_00635.
- thioredoxin + ADP <=> thioredoxin disulfide + H2O + dADP in the intracellular. 2'-Deoxyadenosine 5'-diphosphate:oxidized-thioredoxin 2'-oxidoreductase (EC 1.17.4.1), encoded by MC5_04605 or MC5_04610.
- ATP + dADP <=> dATP + ADP in the intracellular. ATP:dADP phosphotransferase (EC 2.7.4.6), encoded by MC5_00635.
- diphosphate(3-) + DNA <=> dATP + DNA in the intracellular. Deoxyadenosine 5'-triphosphate:DNA deoxynucleotidyltransferase (DNA-directed) (EC 2.7.7.7), encoded by MC5_01050 or MC5_01110 or MC5_01790 or MC5_01815 or MC5_01980 or MC5_04930 or MC5_06795 or MC5_06965.
- pyruvate + dATP <=> H(+) + dADP + phosphoenolpyruvate in the intracellular. dATP:pyruvate 2-O-phosphotransferase (EC 2.7.1.40), encoded by MC5_00635.
- dADP + ADP <=> ATP + dAMP in the intracellular. ATP:dAMP phosphotransferase (EC 2.7.4.11, 2.7.4.3), encoded by MC5_02895.
- pyruvate + ATP <=> H(+) + ADP + phosphoenolpyruvate in the intracellular. ATP:pyruvate 2-O-phosphotransferase (EC 2.7.1.40), encoded by MC5_00635.
- H(+) + pyruvate + GTP <=> H(+) + GDP(2-) + phosphoenolpyruvate in the intracellular. GTP:pyruvate 2-O-phosphotransferase (EC 2.7.1.40), encoded by MC5_00635.
- thioredoxin + GDP(2-) <=> thioredoxin disulfide + H2O + dGDP in the intracellular. 2'-Deoxyguanosine 5'-diphosphate:oxidized-thioredoxin 2'-oxidoreductase (EC 1.17.4.1), encoded by MC5_04605 or MC5_04610.
- dGDP + ADP <=> ATP + dGMP(2-) in the intracellular. ATP:dGMP phosphotransferase (EC 2.7.4.12, 2.7.4.8), encoded by MC5_01870.
- H(+) + ATP + dGDP <=> dGTP(3-) + ADP in the intracellular. ATP:dGDP phosphotransferase (EC 2.7.4.6), encoded by MC5_00635.
- diphosphate(3-) + DNA <=> dGTP(3-) + DNA in the intracellular. Deoxyguanosine 5'-triphosphate:DNA deoxynucleotidyltransferase (DNA-directed) (EC 2.7.7.7), encoded by MC5_01050 or MC5_01110 or MC5_01790 or MC5_01815 or MC5_01980 or MC5_04930 or MC5_06795 or MC5_06965.
- H2O + dGTP(3-) <=> H(+) + triphosphate(4-) + 2'-deoxyguanosine in the intracellular. dGTP triphosphohydrolase (EC 3.1.5.1), encoded by MC5_00710.
- pyruvate + dGTP(3-) <=> H(+) + dGDP + phosphoenolpyruvate in the intracellular. dGTP:pyruvate 2-O-phosphotransferase (EC 2.7.1.40), encoded by MC5_00635.
- H(+) + GMP(3-) + ATP <=> GDP(2-) + ADP in the intracellular. ATP:GMP phosphotransferase (EC 2.7.4.8), encoded by MC5_01870.
- A 3'-phosphopolynucleotide + phosphate <=> GDP(2-) + A 3'-phosphopolynucleotide in the intracellular. polyribonucleotide:phosphate guanylyltransferase (EC 2.7.7.8), encoded by MC5_04530.
- A 3'-phosphopolynucleotide + phosphate <=> A 3'-phosphopolynucleotide + ADP in the intracellular. polyribonucleotide:phosphate adenylyltransferase (EC 2.7.7.8), encoded by MC5_04530.
- ATP + A 3'-phosphopolynucleotide <=> diphosphate(3-) + A 3'-phosphopolynucleotide in the intracellular. ATP:polynucleotide adenylyltransferase (EC 2.7.7.19, 2.7.7.48, 2.7.7.6), encoded by MC5_02910 or MC5_03465 or MC5_07150 or MC5_07155.
- A 3'-phosphopolynucleotide + GTP <=> diphosphate(3-) + A 3'-phosphopolynucleotide in the intracellular. GTP:RNA guanylyltransferase (DNA-directed) (EC 2.7.7.48, 2.7.7.6), encoded by MC5_02910 or MC5_03465 or MC5_07150 or MC5_07155.
- H(+) + GTP + ADP <=> ATP + GDP(2-) in the intracellular. ATP:GDP phosphotransferase (EC 2.7.4.6, 2.7.4.8), encoded by MC5_00635.
- AMP + ATP <=> 2 ADP in the intracellular. ATP:AMP phosphotransferase (EC 2.7.4.3), encoded by MC5_02895.
- H(+) + ATP + IDP <=> ITP(3-) + ADP in the intracellular. ATP:IDP phosphotransferase (EC 2.7.4.6), encoded by MC5_00635.
- 2 H(+) + guanosine 3',5'-bis(diphosphate) + phosphate <=> H(+) + guanosine 3'-diphosphate 5'-triphosphate + H2O in the intracellular. guanosine 3'-diphosphate 5'-triphosphate 5'-phosphohydrolase (EC 3.6.1.11, 3.6.1.40), encoded by MC5_05995.
- H(+) + AMP + guanosine 3'-diphosphate 5'-triphosphate <=> ATP + GTP in the intracellular. ATP:GTP 3'-diphosphotransferase (EC 2.7.6.5), encoded by MC5_03035.
- dIDP + ATP <=> dITP + ADP in the intracellular. ATP:dIDP phosphotransferase (EC 2.7.4.6), encoded by MC5_00635.
- H(+) + 3'-phosphoadenosine-5'-phosphosulfate + ADP <=> adenosine 5'-phosphosulfate + ATP in the intracellular. ATP:adenylylsulfate 3'-phosphotransferase (EC 2.7.1.25), encoded by MC5_05920.